One subsystem of 2702.518 (emmamglass/bacterialvaginosis_interactions), a genome-scale metabolic model of Gardnerella vaginalis: 5 reactions and 6 genes.
The model file names no subsystems; reactions are grouped by the subsystem or pathway that their identifiers have in BiGG, VMH, KEGG or MetaCyc, so a group may be only a fragment of its pathway.
Gene identifiers with a prefix, such as gvg:HMPREF0421_20527, appear to be sequence matches in KEGG and can belong to other species.

- 2-Hydroxybutyrate + NAD <=> NADH + H+ + 2-Oxobutyrate in the cytosol. 2-Hydroxybutyrate:NAD+ oxidoreductase (EC 1.1.1.27), encoded by gvg:HMPREF0421_20527 or gvh:HMPREF9231_0845.
- CoA + 2-Oxobutyrate <=> Formate + Propionyl-CoA in the cytosol. 2-Oxobutanoate formate lyase (EC 2.3.1.-, 2.3.1.54), encoded by gvg:HMPREF0421_20633.
- Propionyl-CoA + Phosphate <=> Propionyl phosphate + CoA in the cytosol. PTAALT-RXN (EC 2.3.1.-, 2.3.1.222, 2.3.1.8), encoded by gvh:HMPREF9231_0975.
- Propionate + ATP <=> ADP + Propionyl phosphate in the cytosol. ATP:propanoate phosphotransferase (EC 2.7.2.1, 2.7.2.15), encoded by gvh:HMPREF9231_0976.
- 1,2-Propanediol + NAD <=> L-Lactaldehyde + NADH + H+ in the cytosol. Propane-1,2-diol:NAD+ oxidoreductase (EC 1.1.1.77), encoded by gvh:HMPREF9231_0868.

Subsystem: Propanoate metabolism